Cardiolipin Biosynthesis CL(12:0/14:0/18:1(11Z)/28:1(11Z)) (PW006285)

Organism: Saccharomyces cerevisiae S288C
Source: YMDB

Proteins
Probable 1-acyl-sn-glycerol-3-phosphate acyltransferase (SLC1, YDL052C, P33333); Glycerol-3-phosphate O-acyltransferase 1 (GPT1, YBL011W, P32784); Glycerol-3-phosphate O-acyltransferase 2 (GPT2, YKR067W, P36148); Lysophospholipid acyltransferase (ALE1, YOR175C, Q08548); CDP-diacylglycerol--glycerol-3-phosphate 3-phosphatidyltransferase (PGS1, YCL004W, P25578); Phosphatidate cytidylyltransferase (CDS1, YBR029C, P38221); Cardiolipin synthase (CRD1, YDL142C, Q07560); Lipase 5 (TGL5, YOR081C, Q12043); Lipase 4 (TGL4, YKR089C, P36165); Phosphatidylglycerophosphatase GEP4, mitochondrial (GEP4, YHR100C, P38812); Taz1p (N1NWI7); Cld1p (N1P9W4); Mitochondrial distribution and morphology protein 35 (MDM35, YKL053C-A, O60200); Mitochondrial distribution and morphology protein 10 (MDM10, YAL010C, P18409); Maintenance of mitochondrial morphology protein 1 (MMM1, YLL006W, P41800); Mitochondrial distribution and morphology protein 34 (MDM34, YGL219C, P53083); Phosphatidate cytidylyltransferase, mitochondrial (TAM41, YGR046W, P53230); Protein UPS1, mitochondrial (UPS1, YLR193C, Q05776); Lysophosphatidic acid:oleoyl-CoA acyltransferase 1 (LOA1, YPR139C, Q06508); Mitochondrial distribution and morphology protein 12 (MDM12, YOL009C, Q92328)

Metabolites
Coenzyme A; Glycerol 3-phosphate; Pyrophosphate; LPA(16:0/0:0); Cytidine triphosphate; Palmityl-CoA; Dihydroxyacetone phosphate; Cytidine monophosphate; NADPH; NADP; hexadec-2-enoyl-CoA; palmitoyl-CoA; hydron; water; phosphate; PA(16:0/16:1(9Z)); CL(12:0/14:0/18:1(11Z)/28:1(11Z)); 1-MLCL(0:0/16:0/16:0/16:0); 2-MLCL(16:0/16:0/16:0/0:0); CDP-DG(12:0/14:0); CDP-DG(18:1(11Z)/28:1(11Z)); PA(12:0/14:0); PGP(16:0/16:0); PG(16:0/16:0); Glycerone phosphate

Reactions of these enzymes among the pathway's metabolites
1. PA(12:0/14:0) + Hydrogen Ion + Cytidine triphosphate => Pyrophosphate + CDP-DG(12:0/14:0); enzyme: Phosphatidate cytidylyltransferase (CDS1), Phosphatidate cytidylyltransferase, mitochondrial (TAM41)
2. CDP-DG(12:0/14:0) + Glycerol 3-phosphate => PGP(16:0/16:0) + Hydrogen Ion + Cytidine monophosphate; enzyme: CDP-diacylglycerol--glycerol-3-phosphate 3-phosphatidyltransferase (PGS1)
3. PGP(16:0/16:0) + water => phosphate + PG(16:0/16:0); enzyme: Phosphatidylglycerophosphatase GEP4, mitochondrial (GEP4)
4. PG(16:0/16:0) + CDP-DG(18:1(11Z)/28:1(11Z)) => Cytidine monophosphate + Hydrogen Ion + CL(12:0/14:0/18:1(11Z)/28:1(11Z)); enzyme: Cardiolipin synthase (CRD1)
5. CL(12:0/14:0/18:1(11Z)/28:1(11Z)) => 1-MLCL(0:0/16:0/16:0/16:0); enzyme: Cld1p (N1P9W4)
6. 2-MLCL(16:0/16:0/16:0/0:0) => CL(12:0/14:0/18:1(11Z)/28:1(11Z)); enzyme: Taz1p (N1NWI7)